# De Novo Triacylglycerol Biosynthesis TG(16:1(9Z)/14:1(9Z)/18:2(9Z,12Z)) (SMP0021307, PW022182)

Organism: Homo sapiens
Category: Metabolic

## Summary
A triglyceride (TG, triacylglycerol, TAG, or triacylglyceride) is an ester derived from glycerol and three fatty acids. Triglycerides are the main constituents of body fat in humans and other animals, as well as vegetable fat. They are also present in the blood to enable the bidirectional transference of adipose fat and blood glucose from the liver, and are a major component of human skin oils. (Wikipedia) De novo biosynthesis of triglycerides is also known as the phosphatidic acid pathway, and it is mainly associated with the liver and adipose tissue. All membrane-localized enzymes are coloured dark green in the image. First, dihydroxyacetone phosphate (or glycerone phosphate) from glycolysis is used by the cytosolic enzyme glycerol-3-phosphate dehydrogenase [NAD(+)] to synthesize sn-glycerol 3-phosphate. Second, the mitochondrial outer membrane enzyme glycerol-3-phosphate acyltransferase esterifies an acyl-group to the sn-1 position of sn-glycerol 3-phosphate to form 1-acyl-sn-glycerol 3-phosphate (lysophosphatidic acid or LPA). The next three steps are localized to the endoplasmic reticulum membrane. The enzyme 1-acyl-sn-glycerol-3-phosphate acyltransferase converts LPA into phosphatidic acid (1,2-diacyl-sn-glycerol 3-phosphate) by esterifying an acyl-group to the sn-2 position of the glycerol backbone. Next, magnesium-dependent phosphatidate phosphatase catalyzes the conversion of phosphatidic acid into diacylglycerol. Last, the enzyme diacylglycerol O-acyltransferase synthesizes triacylglycerol from diacylglycerol and a fatty acyl-CoA.

## Proteins
Glycerol-3-phosphate acyltransferase 1, mitochondrial (GPAM, Q9HCL2); Glycerol-3-phosphate dehydrogenase [NAD(+)], cytoplasmic (GPD1, P21695); 1-acyl-sn-glycerol-3-phosphate acyltransferase alpha (AGPAT1, Q99943); Diacylglycerol O-acyltransferase 1 (DGAT1, O75907); Phosphatidate phosphatase LPIN1 (LPIN1, Q14693)

## Metabolites
Coenzyme A; DG(16:1(9Z)/14:1(9Z)/0:0); Dihydroxyacetone phosphate; Glycerol 3-phosphate; Hydrogen Ion; LPA(16:1(9Z)/0:0); Linoleoyl-CoA; Myristoleoyl-CoA; NAD; NADH; PA(16:1(9Z)/14:1(9Z)); Palmitoleyl-CoA; Phosphate; TG(16:1(9Z)/14:1(9Z)/18:2(9Z,12Z)); Water

## Reactions and transport
1. NADH + Dihydroxyacetone phosphate + Hydrogen Ion => NAD + Glycerol 3-phosphate; catalyst: Glycerol-3-phosphate dehydrogenase [NAD(+)], cytoplasmic (GPD1)
2. Palmitoleyl-CoA + Glycerol 3-phosphate => Coenzyme A + LPA(16:1(9Z)/0:0); catalyst: Glycerol-3-phosphate acyltransferase 1, mitochondrial (GPAM)
3. LPA(16:1(9Z)/0:0) + Myristoleoyl-CoA => Coenzyme A + PA(16:1(9Z)/14:1(9Z)); catalyst: 1-acyl-sn-glycerol-3-phosphate acyltransferase alpha (AGPAT1)
4. Water + PA(16:1(9Z)/14:1(9Z)) => DG(16:1(9Z)/14:1(9Z)/0:0) + Phosphate; catalyst: Phosphatidate phosphatase LPIN1 (LPIN1)
5. Linoleoyl-CoA + DG(16:1(9Z)/14:1(9Z)/0:0) => Coenzyme A + TG(16:1(9Z)/14:1(9Z)/18:2(9Z,12Z)); catalyst: Diacylglycerol O-acyltransferase 1 (DGAT1)

## Linked pathways
Glycolysis via Dihydroxyacetone phosphate

## References
PMID 18238778, PMID 21873652, PMID 16214399, PMID 8944226, PMID 24549054, PMID 7772607, PMID 14702039, PMID 17974005